methylerythritol phosphate pathway II in Phycisphaera mikurensis
Subsystem of Phycisphaera-mikurensis (paromita98/RECONSTRUCTION-OF-GENOME-SCALE-METABOLIC-MODEL), a genome-scale metabolic model of Phycisphaera mikurensis. It holds 13 reactions and 4 genes.

- CTP + 2-C-methyl-D-erythritol4-phosphate <=> PPi + 4--cytidine5-diphospho-2-C-methyl-D-erythritol in the cytosol. CTP: 2-C-Methyl-D-erythritol 4-phosphate cytidylyltransferase (EC 2.7.7.60), no gene assigned.
- ATP + 4--cytidine5-diphospho-2-C-methyl-D-erythritol => H+ + ADP + 2-phospho-4--cytidine5-diphospho-2-C-methyl-D-erythritol in the cytosol. ATP:4-(Cytidine 5'-diphospho)-2-C-methyl-D-erythritol 2-phosphotransferase (EC 2.7.1.148), no gene assigned.
- 2-phospho-4--cytidine5-diphospho-2-C-methyl-D-erythritol => CMP + 2-C-methyl-D-erythritol2-4-cyclodiphosphate in the cytosol. 2-Phospho-4-(cytidine 5'-diphospho)-2-C-methyl-D-erythritol CMP-lyase (cyclizing) (EC 4.6.1.12), no gene assigned.
- 2-C-methyl-D-erythritol2-4-cyclodiphosphate + Protein dithiol => H2O + 1-Hydroxy-2-methyl-2-butenyl 4-diphosphate + Protein disulfide in the cytosol. (E)-4-hydroxy-3-methylbut-2-en-1-yl-diphosphate:protein-disulfide (EC 1.17.7.1, 1.17.4.3), no gene assigned.
- H+ + NADPH + 1-Hydroxy-2-methyl-2-butenyl 4-diphosphate => H2O + NADP + Isopentenyldiphosphate in the cytosol. isopentenyl-diphosphate:NAD(P)+ oxidoreductase (EC 1.17.7.4, 1.17.1.2), encoded by NC_017080_1_2883792_2884703.
- Isopentenyldiphosphate <=> DMAPP in the cytosol. Isopentenyl-diphosphate delta3-delta2-isomerase (EC 5.3.3.2), no gene assigned.
- H2O + NAD + DMAPP => H+ + NADH + 1-Hydroxy-2-methyl-2-butenyl 4-diphosphate in the cytosol. 1-hydroxy-2-methyl-2-(E)-butenyl 4-diphosphate reductase (dmpp) (EC 1.17.7.4, 1.17.1.2), encoded by NC_017080_1_2883792_2884703.
- H+ + NADPH + 1-Hydroxy-2-methyl-2-butenyl 4-diphosphate => H2O + NADP + DMAPP in the cytosol. dimethyallyl diphosphate:NADP+ oxidoreductase (EC 1.17.7.4, 1.17.1.2), encoded by NC_017080_1_2883792_2884703.
- H+ + NADH + 1-Hydroxy-2-methyl-2-butenyl 4-diphosphate => H2O + NAD + Isopentenyldiphosphate in the cytosol. isopentenyl-diphosphate:NAD+ oxidoreductase (EC 1.17.7.4, 1.17.1.2), encoded by NC_017080_1_2883792_2884703.
- 2 H+ + 2-C-methyl-D-erythritol2-4-cyclodiphosphate + 2 Reducedferredoxin => H2O + 1-Hydroxy-2-methyl-2-butenyl 4-diphosphate + 2 Oxidizedferredoxin in the cytosol. (E)-4-hydroxy-3-methylbut-2-enyl-diphosphate synthase (EC 1.17.7.3), encoded by NC_017080_1_652105_653184.
- Pyruvate + H+ + Glyceraldehyde3-phosphate => CO2 + 1-deoxy-D-xylulose5-phosphate in the cytosol. 1-Deoxy-D-xylulose-5-phosphate pyruvate-lyase (carboxylating) (EC 2.2.1.7, 4.1.3.37), encoded by NC_017080_1_3297144_3295138.
- NADP + 2-C-methyl-D-erythritol4-phosphate <=> H+ + NADPH + 1-deoxy-D-xylulose5-phosphate in the cytosol. 1-Deoxy-D-xylulose-5-phosphate isomeroreductase (EC 1.1.1.267), encoded by NC_017080_1_2925802_2926926.
- Isopentenyl phosphate <=> DMAP in the cytosol. Isopentenyl phosphate isomerase (EC 5.3.3.2), no gene assigned.